Model Exported from COBRA Toolbox (emilpaulitz/PCM): genome-scale metabolic model of an organism or community that the file does not name
File Bla_1.pcm.v2.xml in the GitHub repository emilpaulitz/PCM.

The model has 1411 reactions, 966 metabolites and 524 genes. Metabolites by compartment: chloroplast 651, cytosol 105, chloroplastMembrane 101, plastoglobuli 96, outerChloroplastEnvelopeMembrane 12, thylakoidLumen 1.

Subsystems (reactions, genes):
- SLIME pseudo reaction: 210, 0
- lipid remodeling, cold stress: 155, 2
- transport: 113, 9
- export: 80, 0
- Reactions with no subsystem: 70, 50
- Nucleotide metabolism: 45, 13
- fatty acid synthesis: 42, 22
- import: 38, 0
- Carotenoid metabolism: 37, 12
- 2-Oxocarboxylic acid metabolism: 35, 27
- Purine metabolism: 32, 25
- Pyrimidine metabolism: 31, 9
- porphyrin and chlorophyll metabolism: 29, 28
- galactolipid synthesis, prokaryotic pathway: 26, 4
- exchange: 26, 0
- Starch and sucrose metabolism: 24, 23
- Cysteine and methionine metabolism: 24, 16
- Glycine, serine and threonine metabolism: 22, 22
- Aminoacyl-tRNA biosynthesis: 21, 15
- Alanine, aspartate and glutamate metabolism: 20, 17
- Arginine and proline metabolism: 20, 22
- Valine, leucine and isoleucine biosynthesis: 20, 15
- terpenoid backbone biosynthesis: 20, 18
- Calvin-Benson cycle: 18, 24
- Ubiquinone and other terpenoid-quinone biosynthesis: 18, 11
- Thiamine metabolism: 16, 5
- pseudo reaction: 15, 0
- Pyruvate metabolism: 15, 8
- Phenylalanine, tyrosine and tryptophan biosynthesis: 15, 22
- Selenocompound metabolism: 15, 10
- Glycolysis / Gluconeogenesis: 14, 12
- Riboflavin metabolism: 12, 5
- Nicotinate and nicotinamide metabolism: 12, 2
- MetaCyc:gluconeogenesis I: 11, 14
- MetaCyc:glycolysis I (from glucose 6-phosphate): 11, 18
- MetaCyc:Calvin-Benson-Bassham cycle: 11, 19
- Phylloquinone biosynthesis: 11, 2
- MetaCyc:glycolysis II (from fructose 6-phosphate): 10, 17
- Glyoxylate and dicarboxylate metabolism: 9, 5
- MetaCyc:glycolysis IV: 9, 16
- Fructose and mannose metabolism: 9, 5
- MetaCyc:L-arginine biosynthesis II (acetyl cycle): 9, 12
- MetaCyc:methylerythritol phosphate pathway II: 9, 9
- galactolipid synthesis, eukaryotic pathway: 9, 3
- Vitamin B6 metabolism: 9, 3
- Nitrogen metabolism: 8, 8
- Water-water cycle: 8, 48
- Glutathione metabolism: 8, 7
- photorespiration: 8, 8
- Lysine biosynthesis: 8, 8
- MetaCyc:Rubisco shunt: 8, 15
- Pentose phosphate pathway: 8, 4
- Oxidative phosphate pentose cycle: 8, 10
- Histidine metabolism: 8, 7
- MetaCyc:L-histidine biosynthesis: 8, 7
- MetaCyc:vitamin E biosynthesis (tocopherols): 8, 5
- Strigol biosynthesis: 8, 4
- Lightreactions: 7, 60
- MetaCyc:L-lysine biosynthesis VI: 7, 9
- MetaCyc:sucrose biosynthesis I (from photosynthesis): 7, 9
- Sulfur metabolism: 7, 5
- Galactose metabolism: 7, 1
- Pantothenate and CoA biosynthesis: 7, 6
- Shikimate Pathway: 7, 8
- IMP synthesis: 7, 7
- MetaCyc:pyridoxal 5'-phosphate salvage II (plants): 7, 2
- MetaCyc:2-carboxy-1,4-naphthoquinol biosynthesis: 7, 4
- MetaCyc:serotonin and melatonin biosynthesis II: 7, 2
- MetaCyc:TCA cycle variation V (plant): 6, 2
- MetaCyc:NAD de novo biosynthesis I: 6, 2
- MetaCyc:L-tryptophan biosynthesis: 6, 13
- MetaCyc:L-leucine biosynthesis: 6, 8
- MetaCyc:methylerythritol phosphate pathway I: 6, 8
- MetaCyc:sucrose biosynthesis II: 6, 3
- starch degradation: 6, 9
- terpenoid backbone biosynthesis, MEP/DOXP pathway: 6, 5
- THF biosynthesis: 6, 8
- cytokinin biosynthesis: 6, 1
- MetaCyc:pyridoxal 5'-phosphate salvage I: 6, 2
- MetaCyc:1,4-dihydroxy-2-naphthoate biosynthesis II (plants): 6, 3
- MetaCyc:vitamin E biosynthesis (tocotrienols): 6, 3
- Diterpenoid biosynthesis: 6, 2
- MetaCyc:L-valine biosynthesis: 5, 4
- MetaCyc:L-citrulline biosynthesis: 5, 6
- MetaCyc:TCA cycle II (plants and fungi): 5, 2
- MetaCyc:flavin biosynthesis I (bacteria and plants): 5, 4
- MetaCyc:urea cycle: 5, 6
- MetaCyc:inosine-5'-phosphate biosynthesis II: 5, 5
- MetaCyc:chorismate biosynthesis from 3-dehydroquinate: 5, 4
- MetaCyc:L-ornithine biosynthesis I: 5, 6
- ABA precursors: 5, 3
- MetaCyc:D-galactose degradation I (Leloir pathway): 5, 2
- starch synthesis: 5, 8
- MetaCyc:stachyose degradation: 5, 2
- diacylglycerol synthesis, chloroplast: 5, 1
- glycerolipid metabolism: 5, 2
- MetaCyc:NAD salvage (plants): 5, 1
- Plastoquinone biosynthesis: 5, 10
- MetaCyc:pyrimidine deoxyribonucleotides de novo biosynthesis I: 5, 3
- MetaCyc:pyrimidine deoxyribonucleotides de novo biosynthesis II: 5, 3
- Porphyrin metabolism: 5, 5
- chlorophyll degradation: 5, 3
- MetaCyc:pyrimidine ribonucleotides interconversion: 4, 2
- MetaCyc:guanosine ribonucleotides de novo biosynthesis: 4, 2
- MetaCyc:L-tyrosine biosynthesis II: 4, 4
- glycerophospholipid metabolism: 4, 0
- Inositol phosphate metabolism: 4, 3
- MetaCyc:5-aminoimidazole ribonucleotide biosynthesis I: 4, 6
- MetaCyc:L-arginine biosynthesis I (via L-ornithine): 4, 5
- MetaCyc:photorespiration I: 4, 6
- MetaCyc:photorespiration III: 4, 6
- MetaCyc:L-phenylalanine biosynthesis II: 4, 7
- MetaCyc:tetrapyrrole biosynthesis I (from glutamate): 4, 5
- MetaCyc:GDP-mannose biosynthesis: 4, 1
- MetaCyc:starch biosynthesis: 4, 7
- MetaCyc:sucrose degradation II (sucrose synthase): 4, 3
- MetaCyc:3,8-divinyl-chlorophyllide a biosynthesis I (aerobic, light-dependent): 4, 6
- MetaCyc:heme b biosynthesis I (aerobic): 4, 7
- MetaCyc:L-methionine biosynthesis II: 4, 2
- MetaCyc:NAD(P)/NADPH interconversion: 4, 1
- phosphatidylglycerol synthesis, chloroplast: 4, 7
- Butanoate metabolism: 4, 0
- C5-Branched dibasic acid metabolism: 4, 3
- MetaCyc:thiamine diphosphate biosynthesis IV (eukaryotes): 4, 1
- MetaCyc:NAD salvage pathway V (PNC V cycle): 4, 0
- MetaCyc:Inorganic Nitrogen Assimilation: 3, 4
- MetaCyc:nitrogen remobilization from senescing leaves: 3, 4
- MetaCyc:adenosine ribonucleotides de novo biosynthesis: 3, 4
- MetaCyc:reactive oxygen species degradation: 3, 2
- MetaCyc:glyoxylate cycle: 3, 2
- MetaCyc:L-serine biosynthesis I: 3, 6
- MetaCyc:gamma-glutamyl cycle (plant pathway): 3, 4
- MetaCyc:pentose phosphate pathway (non-oxidative branch) I: 3, 4
- Glucosinolate biosynthesis: 3, 1
- Valine, leucine and isoleucine degradation: 3, 1
- MetaCyc:ornithine-citrulline shuttle: 3, 4
- MetaCyc:L-isoleucine biosynthesis I (from threonine): 3, 3
- MetaCyc:L-Ndelta-acetylornithine biosynthesis: 3, 1
- MetaCyc:L-arginine degradation VI (arginase 2 pathway): 3, 1
- MetaCyc:S-adenosyl-L-methionine salvage II: 3, 1
- MetaCyc:UDP-alpha-D-glucose biosynthesis: 3, 2
- MetaCyc:glucose and glucose-1-phosphate degradation: 3, 1
- MetaCyc:assimilatory sulfate reduction II: 3, 7
- sulfur assimilation: 3, 7
- MetaCyc:assimilatory sulfate reduction IV: 3, 7
- MetaCyc:D-galactose detoxification: 3, 1
- lysine synthesis: 3, 4
- sulfolipid synthesis, prokaryotic pathway: 3, 4
- MetaCyc:jasmonic acid biosynthesis: 3, 8
- oxylipin metabolism: 3, 8
- Redox cofactors: 3, 2
- MetaCyc:trans-zeatin biosynthesis: 3, 1
- MetaCyc:pyrimidine ribonucleosides salvage I: 3, 2
- MetaCyc:pyrimidine deoxyribonucleotide phosphorylation: 3, 3
- MetaCyc:phytyl diphosphate biosynthesis: 3, 10
- MetaCyc:phylloquinol biosynthesis: 3, 3
- Biosynthesis of various nucleotide sugars: 3, 1
- MetaCyc:thiazole component of thiamine diphosphate biosynthesis III: 3, 1
- MetaCyc:uracil degradation I (reductive): 3, 1
- Cyanoamino acid metabolism: 3, 0
- MetaCyc:L-glutamate degradation IV: 3, 0
- HCN detoxification: 3, 0
- MetaCyc:5-deoxystrigol biosynthesis: 3, 3
- 5'-Deoxyadenosine salvage: 3, 1
- MetaCyc:ammonia assimilation cycle II: 2, 4
- MetaCyc:glutamate-glutamine shuttle: 2, 4
- MetaCyc:ammonia assimilation cycle I: 2, 2
- MetaCyc:glutathione-peroxide redox reactions: 2, 2
- MetaCyc:UTP and CTP de novo biosynthesis: 2, 2
- MetaCyc:ethanol degradation II: 2, 1
- MetaCyc:superoxide radicals degradation: 2, 1
- MetaCyc:malate-oxaloacetate shuttle II: 2, 2
- MetaCyc:L-homoserine biosynthesis: 2, 4
- MetaCyc:CMP phosphorylation: 2, 1
- MetaCyc:pentose phosphate pathway (oxidative branch) I: 2, 5
- MetaCyc:glutathione biosynthesis: 2, 2
- MetaCyc:purine deoxyribonucleosides salvage: 2, 4
- MetaCyc:L-citrulline degradation: 2, 3
- MetaCyc:L-threonine biosynthesis: 2, 3
- MetaCyc:3-dehydroquinate biosynthesis I: 2, 4
- MetaCyc:L-proline biosynthesis III (from L-ornithine): 2, 0
- MetaCyc:seleno-amino acid biosynthesis (plants): 2, 2
- MetaCyc:beta-carotene biosynthesis: 2, 0
- MetaCyc:violaxanthin, antheraxanthin and zeaxanthin interconversion: 2, 1
- MetaCyc:neoxanthin biosynthesis: 2, 2
- MetaCyc:zeaxanthin biosynthesis: 2, 2
- MetaCyc:GDP-alpha-D-glucose biosynthesis: 2, 1
- MetaCyc:dTDP-beta-L-rhamnose biosynthesis: 2, 1
- MetaCyc:sulfate activation for sulfonation: 2, 6
- pyrophosphate recycling: 2, 2
- NAD synthesis: 2, 1
- pyruvate decarboxylation: 2, 5
- lysophosphatidic acid synthesis, chloroplast: 2, 1
- phosphatidic acid synthesis, chloroplast: 2, 0
- sulfolipid synthesis, eukaryotic pathway: 2, 3
- MetaCyc:trans, trans-farnesyl diphosphate biosynthesis: 2, 6
- MetaCyc:alpha-carotene biosynthesis: 2, 1
- MetaCyc:4-aminobenzoate biosynthesis I: 2, 8
- MetaCyc:tetrahydrofolate biosynthesis II: 2, 8
- MetaCyc:L-tyrosine degradation I: 2, 6
- MetaCyc:pyrimidine salvage pathway: 2, 3
- MetaCyc:myo-inositol biosynthesis: 2, 2
- MetaCyc:hydroxymethylpyrimidine salvage: 2, 1
- MetaCyc:4-amino-2-methyl-5-diphosphomethylpyrimidine biosynthesis I: 2, 1
- MetaCyc:trans-lycopene biosynthesis II (oxygenic phototrophs and green sulfur bacteria): 2, 2
- MetaCyc:L-arginine degradation I (arginase pathway): 2, 1
- Salicylic acid biosynthesis: 2, 2
- MetaCyc:trehalose biosynthesis I: 2, 0
- MetaCyc:putrescine biosynthesis I: 2, 3
- MetaCyc:homocysteine and cysteine interconversion: 2, 0
- MetaCyc:1D-myo-inositol hexakisphosphate biosynthesis III (Spirodela polyrrhiza): 2, 0
- MetaCyc:pyrimidine deoxyribonucleosides salvage: 2, 0
- Ascorbate and aldarate metabolism: 2, 1
- MetaCyc:phytochromobilin biosynthesis: 2, 1
- Monoterpenoid biosynthesis: 2, 1
- MetaCyc:ent-kaurene biosynthesis I: 2, 2
- MetaCyc:D-serine degradation: 2, 0
- MetaCyc:L-methionine degradation I (to L-homocysteine): 2, 0
- MetaCyc:UTP and CTP dephosphorylation I: 2, 0
- MetaCyc:adenosine nucleotides degradation I: 2, 0
- MetaCyc:pseudouridine degradation: 2, 0
- MetaCyc:4-aminobutanoate degradation I: 2, 0
- MetaCyc:cyanide detoxification I: 2, 0
- MetaCyc:L-glutamate biosynthesis V: 1, 3
- MetaCyc:L-glutamate biosynthesis IV: 1, 1
- MetaCyc:glycine degradation: 1, 1
- MetaCyc:L-glutamine degradation I: 1, 4
- MetaCyc:malate-oxaloacetate shuttle I: 1, 1
- MetaCyc:L-aspartate biosynthesis: 1, 2
- MetaCyc:L-aspartate degradation I: 1, 2
- MetaCyc:L-phenylalanine degradation III: 1, 2
- MetaCyc:glycerol-3-phosphate shuttle: 1, 0
- MetaCyc:L-cysteine biosynthesis I: 1, 1
- MetaCyc:L-leucine degradation I: 1, 1
- MetaCyc:mevalonate pathway I (eukaryotes and bacteria): 1, 2
- MetaCyc:adenosine deoxyribonucleotides de novo biosynthesis I: 1, 1
- MetaCyc:photosynthesis light reactions I (plastocyanin): 1, 2
- MetaCyc:L-valine degradation I: 1, 1
- MetaCyc:L-phenylalanine biosynthesis III (cytosolic, plants): 1, 4
- Fatty acid metabolism: 1, 1
- MetaCyc:L-isoleucine degradation I: 1, 1
- MetaCyc:UDP-N-acetyl-D-glucosamine biosynthesis II: 1, 1
- MetaCyc:sucrose degradation III (sucrose invertase): 1, 1
- MetaCyc:gallate biosynthesis: 1, 1
- MetaCyc:L-proline biosynthesis I (from L-glutamate): 1, 0
- MetaCyc:L-proline degradation I: 1, 0
- MetaCyc:abscisic acid biosynthesis: 1, 1
- MetaCyc:ascorbate glutathione cycle: 1, 2
- MetaCyc:CO2 fixation into oxaloacetate (anaplerotic): 1, 1
- MetaCyc:cyanate degradation: 1, 1
- MetaCyc:UMP biosynthesis I: 1, 2
- UMP synthesis: 1, 2
- MetaCyc:L-glutamine biosynthesis I: 1, 1
- glutamine synthesis: 1, 1
- MetaCyc:NADP biosynthesis: 1, 1
- NADP synthesis: 1, 1
- MetaCyc:nitrate reduction II (assimilatory): 1, 1
- nitrate assimilation: 1, 1
- PRPP synthesis: 1, 4
- ADN salvage: 1, 1
- MetaCyc:UDP-alpha-D-galactose biosynthesis: 1, 1
- UDP-galactose synthesis: 1, 1
- CDP-diacylglycerol synthesis, chloroplast: 1, 2
- phosphatidylglycerophosphate synthesis, chloroplast: 1, 1
- MetaCyc:sulfoquinovosyl diacylglycerol biosynthesis: 1, 1
- lipid remodeling, heat shock stress: 1, 0
- MetaCyc:alpha-linolenate metabolites biosynthesis: 1, 3
- MetaCyc:traumatin and (Z)-3-hexen-1-yl acetate biosynthesis: 1, 3
- MetaCyc:geranyl diphosphate biosynthesis: 1, 0
- MetaCyc:polyisoprenoid biosynthesis: 1, 6
- MetaCyc:geranylgeranyl diphosphate biosynthesis: 1, 8
- MetaCyc:plaunotol biosynthesis: 1, 8
- MetaCyc:lutein biosynthesis: 1, 0
- MetaCyc:L-asparagine biosynthesis I: 1, 0
- MetaCyc:adenine and adenosine salvage II: 1, 1
- MetaCyc:S-methyl-5-thio-alpha-D-ribose 1-phosphate degradation I: 1, 1
- MetaCyc:3-(4-hydroxyphenyl)pyruvate biosynthesis: 1, 5
- MetaCyc:gamma-glutamyl cycle: 1, 2
- MetaCyc:glutathione degradation: 1, 2
- MetaCyc:guanosine deoxyribonucleotides de novo biosynthesis I: 1, 3
- MetaCyc:methylglyoxal degradation I: 1, 1
- MetaCyc:methylglyoxal degradation VIII: 1, 1
- MetaCyc:glycine betaine biosynthesis III (plants): 1, 1
- MetaCyc:selenate reduction: 1, 4
- Carotenoid biosynthesis: 1, 1
- MetaCyc:nonaprenyl diphosphate biosynthesis I: 1, 0
- MetaCyc:nonaprenyl diphosphate biosynthesis II: 1, 2
- MetaCyc:putrescine biosynthesis III: 1, 1
- MetaCyc:salicylate biosynthesis I: 1, 2
- MetaCyc:salicylate biosynthesis II: 1, 2
- MetaCyc:pyrimidine nucleobases salvage I: 1, 1
- MetaCyc:putrescine biosynthesis II: 1, 2
- MetaCyc:acetyl-CoA biosynthesis from citrate: 1, 0
- MetaCyc:sulfite oxidation IV (sulfite oxidase): 1, 0
- Benzoate degradation: 1, 0
- Degradation of aromatic compounds: 1, 0
- Dioxin degradation: 1, 0
- Xylene degradation: 1, 0
- MetaCyc:L-alanine degradation II (to D-lactate): 1, 1
- MetaCyc:L-glutamate degradation I: 1, 1
- Tryptophan metabolism: 1, 2
- MetaCyc:monoterpene biosynthesis: 1, 0
- MetaCyc:NADH repair (eukaryotes): 1, 1
- MetaCyc:NADPH repair (eukaryotes): 1, 1
- MetaCyc:S-adenosyl-L-methionine biosynthesis: 1, 0
- MetaCyc:ethene biosynthesis I (plants): 1, 0
- MetaCyc:adenine and adenosine salvage VI: 1, 0
- MetaCyc:L-ornithine biosynthesis II: 1, 0
- MetaCyc:guanosine nucleotides degradation I: 1, 0
- MetaCyc:guanosine nucleotides degradation II: 1, 0
- MetaCyc:hexaprenyl diphosphate biosynthesis: 1, 0
- MetaCyc:heptaprenyl diphosphate biosynthesis: 1, 0
- MetaCyc:plastoquinol-9 biosynthesis I: 1, 1
- MetaCyc:octaprenyl diphosphate biosynthesis: 1, 0
- MetaCyc:pyrimidine deoxyribonucleotides dephosphorylation: 1, 0
- MetaCyc:pyrimidine ribonucleosides salvage II: 1, 0
- MetaCyc:urea degradation II: 1, 0
- MetaCyc:GDP-L-fucose biosynthesis I (from GDP-D-mannose): 1, 1
- MetaCyc:L-asparagine degradation I: 1, 0
- MetaCyc:guanine and guanosine salvage III: 1, 0
- MetaCyc:4-aminobutanoate degradation IV: 1, 0
- Tyrosine metabolism: 1, 0
- MetaCyc:cyanide degradation: 1, 0
- MetaCyc:D-mannose degradation I: 1, 0
- MetaCyc:mannitol biosynthesis: 1, 0
- MetaCyc:mannitol degradation II: 1, 0
- MetaCyc:glycerol degradation I: 1, 0
- MetaCyc:L-serine biosynthesis II: 1, 0
- MetaCyc:glycine biosynthesis: 1, 0
- Propanoate metabolism: 1, 0

Biomass reaction BiomassRxn (biomass): 5 H2O, water + 10 Adenosine 5-triphosphate + Nicotinamide adenine dinucleotide + 6 Nicotinamide adenine dinucleotide phosphate - reduced + 2.5 O2, oxygen + Glucose + 5 H+, proton + Pigments + Proteins + Lipid + Starch, X+5 glucose units + Secondary metabolites and precursors prod. in chloroplast + Nucleotides lump metabolite => 5 Nicotinamide adenine dinucleotide phosphate + 10 Adenosine 5-diphosphate + 10 Orthophosphate

Biomass reaction PigmentPool (biomass): 0.1305 beta-Carotene + [PR010401] Chlorophyll_a + 0.3212 [PR010401] Chlorophyll_b + 0.0112 Zeaxanthin + 0.0112 Antheraxanthin + 0.1497 Lutein + 0.0596 neoxanthin + 0.0112 Violaxanthin + 0.1 epsilon-Carotene + 0.1 7,8-Dihydro-beta-carotene + 0.1 (3Z)-Phytochromobilin => Pigments